Path2Models BMID000000141518: Cyanoamino acid metabolism
Organism: Paenibacillus mucilaginosus (strain KNP414)
10 reactions and 24 genes.
The model assigns no subsystems; reactions are grouped by the KEGG pathway of their KEGG reaction, so a group may be only a fragment of its pathway. Arrows are two-way because the pipeline did not curate directions.

- (6R)-5,10-methylenetetrahydrofolate + H2O + glycine ⇌ L-serine + (6S)-5,6,7,8-tetrahydrofolate in the intracellular. 5,10-Methylenetetrahydrofolate:glycine hydroxymethyltransferase (EC 2.1.2.1), encoded by KNP414_00043 or KNP414_07401 or MetaCyc_GJD1_43_MONOMER. KEGG R00945.
- H2O + gamma-Glutamyl-beta-cyanoalanine ⇌ H(+) + 3-cyano-L-alaninate + L-glutamate in the intracellular. (5-Glutamyl)-peptide:amino-acid 5-glutamyltransferase (EC 2.3.2.2), encoded by KNP414_03241. KEGG R03970.
- H2O + gamma-glutamyl-beta-aminopropiononitrile ⇌ β-aminopropionitrile + L-glutamate in the intracellular. gamma-Glutamyl-beta-aminopropiononitrile amidohydrolase (EC 2.3.2.2), encoded by KNP414_03241. KEGG R03971.
- H2O + linamarin ⇌ beta-D-glucose + 2-hydroxy-2-methylpropanenitrile in the intracellular. RXN-5341.c (EC 3.2.1.21), encoded by KNP414_01382 or KNP414_01385 or KNP414_01844 or KNP414_03345 or KNP414_03467 or KNP414_03863 or KNP414_04223 or KNP414_05526 or MetaCyc_GJD1_1385_MONOMER or MetaCyc_GJD1_4223_MONOMER. KEGG R10040.
- beta-D-glucose + (2R)-2-hydroxy-2-methylbutanenitrile ⇌ lotaustralin + H2O in the intracellular. RXN-9674.c (EC 3.2.1.21), encoded by KNP414_01382 or KNP414_01385 or KNP414_01844 or KNP414_03345 or KNP414_03467 or KNP414_03863 or KNP414_04223 or KNP414_05526 or MetaCyc_GJD1_1385_MONOMER or MetaCyc_GJD1_4223_MONOMER. KEGG R10039.
- H2O + dhurrin ⇌ beta-D-glucose + (S)-4-hydroxymandelonitrile in the intracellular. RXN-9588.c (EC 3.2.1.-, 3.2.1.21), encoded by KNP414_01382 or KNP414_01385 or KNP414_01844 or KNP414_03345 or KNP414_03467 or KNP414_03863 or KNP414_04223 or KNP414_05526. KEGG R10035.
- H2O + (R)-amygdalin ⇌ (R)-prunasin + D-glucopyranose in the intracellular. amygdalin beta-glucosidase (EC 3.2.1.117, 3.2.1.21), encoded by KNP414_01382 or KNP414_01385 or KNP414_01844 or KNP414_03345 or KNP414_03467 or KNP414_03863 or KNP414_04223 or KNP414_05526. KEGG R02985.
- H2O + (R)-prunasin ⇌ mandelonitrile + D-glucopyranose in the intracellular. (R)-Prunasin beta-D-glucohydrolase (EC 3.2.1.118, 3.2.1.21), encoded by KNP414_01382 or KNP414_01385 or KNP414_01844 or KNP414_03345 or KNP414_03467 or KNP414_03863 or KNP414_04223 or KNP414_05526. KEGG R02558.
- H(+) + diphosphate(3-) + AMP + L-asparagine zwitterion ⇌ NH4(+) + ATP + L-aspartate(1-) in the intracellular. L-aspartate:ammonia ligase (AMP-forming) (EC 6.3.1.1, 6.3.5.4), encoded by KNP414_03472 or KNP414_00951 or KNP414_01144 or KNP414_03718 or KNP414_05705 or KNP414_06493 or MetaCyc_GJD1_951_MONOMER or MetaCyc_GJD1_3718_MONOMER. KEGG R00483.
- NH4(+) + L-aspartate(1-) ⇌ L-asparagine zwitterion + H2O in the intracellular. L-Asparagine amidohydrolase (EC 3.5.1.1, 3.5.1.38, 3.5.5.4), encoded by KNP414_01144 or KNP414_05705 or KNP414_00951 or KNP414_03472 or KNP414_03718 or KNP414_06493 or MetaCyc_GJD1_1144_MONOMER or MetaCyc_GJD1_3888_MONOMER. KEGG R00485.

Genes: KNP414_03472, KNP414_00951, KNP414_01144, KNP414_03718, KNP414_05705, KNP414_06493, MetaCyc_GJD1_951_MONOMER, MetaCyc_GJD1_3718_MONOMER, MetaCyc_GJD1_1144_MONOMER, MetaCyc_GJD1_3888_MONOMER, KNP414_00043, KNP414_07401, MetaCyc_GJD1_43_MONOMER, KNP414_03241, KNP414_01382, KNP414_01385, KNP414_01844, KNP414_03345, KNP414_03467, KNP414_03863, KNP414_04223, KNP414_05526, MetaCyc_GJD1_1385_MONOMER, MetaCyc_GJD1_4223_MONOMER